ecModel (SysBioChalmers/EnzymeConstrained_humanModels): Acylglycerides metabolism
Organism: Homo sapiens
119 reactions and 24 genes.

reaction | equation | compartment | EC | gene rule | PMID
(arm) | chylomicron => pmet_HMR_0001 | extracellular | - | MGLL or ABHD12 or SDC1 or HSPG2 or ABHD6 or GPIHBP1 | -
(No1) | pmet_HMR_0001 + 0.00024582 prot_Q99685 => chylomicron remnant + 77243 TAG-chylomicron pool | extracellular | - | MGLL | -
(No2) | pmet_HMR_0001 + 0.00024582 prot_Q8N2K0 => chylomicron remnant + 77243 TAG-chylomicron pool | extracellular | - | ABHD12 | -
(No3) | pmet_HMR_0001 + 0.00024582 prot_P18827 => chylomicron remnant + 77243 TAG-chylomicron pool | extracellular | - | SDC1 | -
(No4) | pmet_HMR_0001 + 0.00024582 prot_P98160 => chylomicron remnant + 77243 TAG-chylomicron pool | extracellular | - | HSPG2 | -
(No5) | pmet_HMR_0001 + 0.00024582 prot_Q9BV23 => chylomicron remnant + 77243 TAG-chylomicron pool | extracellular | - | ABHD6 | -
(No6) | pmet_HMR_0001 + 0.00024582 prot_Q8IV16 => chylomicron remnant + 77243 TAG-chylomicron pool | extracellular | - | GPIHBP1 | -
(arm) | 1,2-diacylglycerol-chylomicron pool + H2O => pmet_HMR_0003 | extracellular | - | PNPLA4 or LIPE or PNPLA3 or LIPG or DAGLA or DAGLB or PNPLA2 or PNLIPRP2 | -
(No1) | pmet_HMR_0003 + 3.1095e-08 prot_P41247 => 1-acylglycerol-chylomicron pool + fatty acid-chylomicron pool | extracellular | - | PNPLA4 | -
(No2) | pmet_HMR_0003 + 3.4722e-07 prot_Q05469 => 1-acylglycerol-chylomicron pool + fatty acid-chylomicron pool | extracellular | - | LIPE | -
(No3) | 3.1095e-08 prot_Q9NST1 + pmet_HMR_0003 => 1-acylglycerol-chylomicron pool + fatty acid-chylomicron pool | extracellular | - | PNPLA3 | -
(No4) | pmet_HMR_0003 + 3.1095e-08 prot_Q9Y5X9 => 1-acylglycerol-chylomicron pool + fatty acid-chylomicron pool | extracellular | - | LIPG | -
(No5) | pmet_HMR_0003 + 4.2735e-08 prot_Q9Y4D2 => 1-acylglycerol-chylomicron pool + fatty acid-chylomicron pool | extracellular | - | DAGLA | -
(No6) | pmet_HMR_0003 + 4.2735e-08 prot_Q8NCG7 => 1-acylglycerol-chylomicron pool + fatty acid-chylomicron pool | extracellular | - | DAGLB | -
(No7) | pmet_HMR_0003 + 3.1095e-08 prot_Q96AD5 => 1-acylglycerol-chylomicron pool + fatty acid-chylomicron pool | extracellular | - | PNPLA2 | -
(No8) | pmet_HMR_0003 + 3.1095e-08 prot_P54317 => 1-acylglycerol-chylomicron pool + fatty acid-chylomicron pool | extracellular | - | PNLIPRP2 | -
(arm) | 1-acylglycerol-chylomicron pool + H2O => pmet_HMR_0005 | cytosol | - | MGLL or ABHD12 or ABHD6 | -
(No1) | 0.00024582 prot_Q99685 [extracellular] + pmet_HMR_0005 [cytosol] => fatty acid-LD-TG1 pool [cytosol] + glycerol [cytosol] | several | - | MGLL | -
(No2) | 0.00024582 prot_Q8N2K0 [extracellular] + pmet_HMR_0005 [cytosol] => fatty acid-LD-TG1 pool [cytosol] + glycerol [cytosol] | several | - | ABHD12 | -
(No3) | 0.00024582 prot_Q9BV23 [extracellular] + pmet_HMR_0005 [cytosol] => fatty acid-LD-TG1 pool [cytosol] + glycerol [cytosol] | several | - | ABHD6 | -
(No1) | FAD [mitochondria] + sn-glycerol-3-phosphate [mitochondria] + 8.3417e-06 prot_P43304 [extracellular] => DHAP [mitochondria] + FADH2 [mitochondria] | several | - | GPD2 | -
(arm) | 1,2-diacylglycerol-LD-PI pool + H2O => pmet_HMR_0668 | cytosol | - | PNPLA4 or LIPE or PNPLA3 or LIPG or DAGLA or DAGLB or PNPLA2 or PNLIPRP2 | -
(No1) | 3.1095e-08 prot_P41247 [extracellular] + pmet_HMR_0668 [cytosol] => 1-acylglycerol-LD-PI pool [cytosol] + fatty acid-LD-PI pool [cytosol] | several | - | PNPLA4 | -
(arm) | 1-acylglycerol-LD-PI pool + H2O => pmet_HMR_0683 | cytosol | - | MGLL or ABHD12 or ABHD6 | -
(No1) | 0.00024582 prot_Q99685 [extracellular] + pmet_HMR_0683 [cytosol] => fatty acid-LD-PI pool [cytosol] + glycerol [cytosol] | several | - | MGLL | -
(No2) | 0.00024582 prot_Q8N2K0 [extracellular] + pmet_HMR_0683 [cytosol] => fatty acid-LD-PI pool [cytosol] + glycerol [cytosol] | several | - | ABHD12 | -
(No3) | 0.00024582 prot_Q9BV23 [extracellular] + pmet_HMR_0683 [cytosol] => fatty acid-LD-PI pool [cytosol] + glycerol [cytosol] | several | - | ABHD6 | -
(No2) | 3.4722e-07 prot_Q05469 [extracellular] + pmet_HMR_0668 [cytosol] => 1-acylglycerol-LD-PI pool [cytosol] + fatty acid-LD-PI pool [cytosol] | several | - | LIPE | -
(No3) | 3.1095e-08 prot_Q9NST1 [extracellular] + pmet_HMR_0668 [cytosol] => 1-acylglycerol-LD-PI pool [cytosol] + fatty acid-LD-PI pool [cytosol] | several | - | PNPLA3 | -
(No4) | 3.1095e-08 prot_Q9Y5X9 [extracellular] + pmet_HMR_0668 [cytosol] => 1-acylglycerol-LD-PI pool [cytosol] + fatty acid-LD-PI pool [cytosol] | several | - | LIPG | -
(No5) | 4.2735e-08 prot_Q9Y4D2 [extracellular] + pmet_HMR_0668 [cytosol] => 1-acylglycerol-LD-PI pool [cytosol] + fatty acid-LD-PI pool [cytosol] | several | - | DAGLA | -
(No6) | 4.2735e-08 prot_Q8NCG7 [extracellular] + pmet_HMR_0668 [cytosol] => 1-acylglycerol-LD-PI pool [cytosol] + fatty acid-LD-PI pool [cytosol] | several | - | DAGLB | -
(No7) | 3.1095e-08 prot_Q96AD5 [extracellular] + pmet_HMR_0668 [cytosol] => 1-acylglycerol-LD-PI pool [cytosol] + fatty acid-LD-PI pool [cytosol] | several | - | PNPLA2 | -
(No8) | 3.1095e-08 prot_P54317 [extracellular] + pmet_HMR_0668 [cytosol] => 1-acylglycerol-LD-PI pool [cytosol] + fatty acid-LD-PI pool [cytosol] | several | - | PNLIPRP2 | -
(arm) | 1,2-diacylglycerol-LD-PC pool + H2O => pmet_HMR_0669 | cytosol | - | PNPLA4 or LIPE or PNPLA3 or LIPG or DAGLA or DAGLB or PNPLA2 or PNLIPRP2 | -
(No1) | 3.1095e-08 prot_P41247 [extracellular] + pmet_HMR_0669 [cytosol] => 1-acylglycerol-LD-PC pool [cytosol] + fatty acid-LD-PC pool [cytosol] | several | - | PNPLA4 | -
(arm) | 1-acylglycerol-LD-PC pool + H2O => pmet_HMR_0680 | cytosol | - | MGLL or ABHD12 or ABHD6 | -
(No1) | 0.00024582 prot_Q99685 [extracellular] + pmet_HMR_0680 [cytosol] => fatty acid-LD-PC pool [cytosol] + glycerol [cytosol] | several | - | MGLL | -
(No2) | 0.00024582 prot_Q8N2K0 [extracellular] + pmet_HMR_0680 [cytosol] => fatty acid-LD-PC pool [cytosol] + glycerol [cytosol] | several | - | ABHD12 | -
(No3) | 0.00024582 prot_Q9BV23 [extracellular] + pmet_HMR_0680 [cytosol] => fatty acid-LD-PC pool [cytosol] + glycerol [cytosol] | several | - | ABHD6 | -
(No2) | 3.4722e-07 prot_Q05469 [extracellular] + pmet_HMR_0669 [cytosol] => 1-acylglycerol-LD-PC pool [cytosol] + fatty acid-LD-PC pool [cytosol] | several | - | LIPE | -
(No3) | 3.1095e-08 prot_Q9NST1 [extracellular] + pmet_HMR_0669 [cytosol] => 1-acylglycerol-LD-PC pool [cytosol] + fatty acid-LD-PC pool [cytosol] | several | - | PNPLA3 | -
(No4) | 3.1095e-08 prot_Q9Y5X9 [extracellular] + pmet_HMR_0669 [cytosol] => 1-acylglycerol-LD-PC pool [cytosol] + fatty acid-LD-PC pool [cytosol] | several | - | LIPG | -
(No5) | 4.2735e-08 prot_Q9Y4D2 [extracellular] + pmet_HMR_0669 [cytosol] => 1-acylglycerol-LD-PC pool [cytosol] + fatty acid-LD-PC pool [cytosol] | several | - | DAGLA | -
(No6) | 4.2735e-08 prot_Q8NCG7 [extracellular] + pmet_HMR_0669 [cytosol] => 1-acylglycerol-LD-PC pool [cytosol] + fatty acid-LD-PC pool [cytosol] | several | - | DAGLB | -
(No7) | 3.1095e-08 prot_Q96AD5 [extracellular] + pmet_HMR_0669 [cytosol] => 1-acylglycerol-LD-PC pool [cytosol] + fatty acid-LD-PC pool [cytosol] | several | - | PNPLA2 | -
(No8) | 3.1095e-08 prot_P54317 [extracellular] + pmet_HMR_0669 [cytosol] => 1-acylglycerol-LD-PC pool [cytosol] + fatty acid-LD-PC pool [cytosol] | several | - | PNLIPRP2 | -
(arm) | 1,2-diacylglycerol-LD-PE pool + H2O => pmet_HMR_0670 | cytosol | - | PNPLA4 or LIPE or PNPLA3 or LIPG or DAGLA or DAGLB or PNPLA2 or PNLIPRP2 | -
(No1) | 3.1095e-08 prot_P41247 [extracellular] + pmet_HMR_0670 [cytosol] => 1-acylglycerol-LD-PE pool [cytosol] + fatty acid-LD-PE pool [cytosol] | several | - | PNPLA4 | -
(arm) | 1-acylglycerol-LD-PE pool + H2O => pmet_HMR_0681 | cytosol | - | MGLL or ABHD12 or ABHD6 | -
(No1) | 0.00024582 prot_Q99685 [extracellular] + pmet_HMR_0681 [cytosol] => fatty acid-LD-PE pool [cytosol] + glycerol [cytosol] | several | - | MGLL | -
(No2) | 0.00024582 prot_Q8N2K0 [extracellular] + pmet_HMR_0681 [cytosol] => fatty acid-LD-PE pool [cytosol] + glycerol [cytosol] | several | - | ABHD12 | -
(No3) | 0.00024582 prot_Q9BV23 [extracellular] + pmet_HMR_0681 [cytosol] => fatty acid-LD-PE pool [cytosol] + glycerol [cytosol] | several | - | ABHD6 | -
(No2) | 3.4722e-07 prot_Q05469 [extracellular] + pmet_HMR_0670 [cytosol] => 1-acylglycerol-LD-PE pool [cytosol] + fatty acid-LD-PE pool [cytosol] | several | - | LIPE | -
(No3) | 3.1095e-08 prot_Q9NST1 [extracellular] + pmet_HMR_0670 [cytosol] => 1-acylglycerol-LD-PE pool [cytosol] + fatty acid-LD-PE pool [cytosol] | several | - | PNPLA3 | -
(No4) | 3.1095e-08 prot_Q9Y5X9 [extracellular] + pmet_HMR_0670 [cytosol] => 1-acylglycerol-LD-PE pool [cytosol] + fatty acid-LD-PE pool [cytosol] | several | - | LIPG | -
(No5) | 4.2735e-08 prot_Q9Y4D2 [extracellular] + pmet_HMR_0670 [cytosol] => 1-acylglycerol-LD-PE pool [cytosol] + fatty acid-LD-PE pool [cytosol] | several | - | DAGLA | -
(No6) | 4.2735e-08 prot_Q8NCG7 [extracellular] + pmet_HMR_0670 [cytosol] => 1-acylglycerol-LD-PE pool [cytosol] + fatty acid-LD-PE pool [cytosol] | several | - | DAGLB | -
(No7) | 3.1095e-08 prot_Q96AD5 [extracellular] + pmet_HMR_0670 [cytosol] => 1-acylglycerol-LD-PE pool [cytosol] + fatty acid-LD-PE pool [cytosol] | several | - | PNPLA2 | -
(No8) | 3.1095e-08 prot_P54317 [extracellular] + pmet_HMR_0670 [cytosol] => 1-acylglycerol-LD-PE pool [cytosol] + fatty acid-LD-PE pool [cytosol] | several | - | PNLIPRP2 | -
(arm) | 1,2-diacylglycerol-LD-PS pool + H2O => pmet_HMR_0671 | cytosol | - | PNPLA4 or LIPE or PNPLA3 or LIPG or DAGLA or DAGLB or PNPLA2 or PNLIPRP2 | -
(No1) | 3.1095e-08 prot_P41247 [extracellular] + pmet_HMR_0671 [cytosol] => 1-acylglycerol-LD-PS pool [cytosol] + fatty acid-LD-PS pool [cytosol] | several | - | PNPLA4 | -
(arm) | 1-acylglycerol-LD-PS pool + H2O => pmet_HMR_0682 | cytosol | - | MGLL or ABHD12 or ABHD6 | -
(No1) | 0.00024582 prot_Q99685 [extracellular] + pmet_HMR_0682 [cytosol] => fatty acid-LD-PS pool [cytosol] + glycerol [cytosol] | several | - | MGLL | -
(No2) | 0.00024582 prot_Q8N2K0 [extracellular] + pmet_HMR_0682 [cytosol] => fatty acid-LD-PS pool [cytosol] + glycerol [cytosol] | several | - | ABHD12 | -
(No3) | 0.00024582 prot_Q9BV23 [extracellular] + pmet_HMR_0682 [cytosol] => fatty acid-LD-PS pool [cytosol] + glycerol [cytosol] | several | - | ABHD6 | -
(No2) | 3.4722e-07 prot_Q05469 [extracellular] + pmet_HMR_0671 [cytosol] => 1-acylglycerol-LD-PS pool [cytosol] + fatty acid-LD-PS pool [cytosol] | several | - | LIPE | -
(No3) | 3.1095e-08 prot_Q9NST1 [extracellular] + pmet_HMR_0671 [cytosol] => 1-acylglycerol-LD-PS pool [cytosol] + fatty acid-LD-PS pool [cytosol] | several | - | PNPLA3 | -
(No4) | 3.1095e-08 prot_Q9Y5X9 [extracellular] + pmet_HMR_0671 [cytosol] => 1-acylglycerol-LD-PS pool [cytosol] + fatty acid-LD-PS pool [cytosol] | several | - | LIPG | -
(No5) | 4.2735e-08 prot_Q9Y4D2 [extracellular] + pmet_HMR_0671 [cytosol] => 1-acylglycerol-LD-PS pool [cytosol] + fatty acid-LD-PS pool [cytosol] | several | - | DAGLA | -
(No6) | 4.2735e-08 prot_Q8NCG7 [extracellular] + pmet_HMR_0671 [cytosol] => 1-acylglycerol-LD-PS pool [cytosol] + fatty acid-LD-PS pool [cytosol] | several | - | DAGLB | -
(No7) | 3.1095e-08 prot_Q96AD5 [extracellular] + pmet_HMR_0671 [cytosol] => 1-acylglycerol-LD-PS pool [cytosol] + fatty acid-LD-PS pool [cytosol] | several | - | PNPLA2 | -
(No8) | 3.1095e-08 prot_P54317 [extracellular] + pmet_HMR_0671 [cytosol] => 1-acylglycerol-LD-PS pool [cytosol] + fatty acid-LD-PS pool [cytosol] | several | - | PNLIPRP2 | -
(arm) | 1,2-diacylglycerol-LD-SM pool + H2O => pmet_HMR_0672 | cytosol | - | PNPLA4 or LIPE or PNPLA3 or LIPG or DAGLA or DAGLB or PNPLA2 or PNLIPRP2 | -
(No1) | 3.1095e-08 prot_P41247 [extracellular] + pmet_HMR_0672 [cytosol] => 1-acylglycerol-LD-SM pool [cytosol] + fatty acid-LD-SM pool [cytosol] | several | - | PNPLA4 | -
(arm) | 1-acylglycerol-LD-SM pool + H2O => pmet_HMR_0684 | cytosol | - | MGLL or ABHD12 or ABHD6 | -
(No1) | 0.00024582 prot_Q99685 [extracellular] + pmet_HMR_0684 [cytosol] => fatty acid-LD-SM pool [cytosol] + glycerol [cytosol] | several | - | MGLL | -
(No2) | 0.00024582 prot_Q8N2K0 [extracellular] + pmet_HMR_0684 [cytosol] => fatty acid-LD-SM pool [cytosol] + glycerol [cytosol] | several | - | ABHD12 | -
(No3) | 0.00024582 prot_Q9BV23 [extracellular] + pmet_HMR_0684 [cytosol] => fatty acid-LD-SM pool [cytosol] + glycerol [cytosol] | several | - | ABHD6 | -
(No2) | 3.4722e-07 prot_Q05469 [extracellular] + pmet_HMR_0672 [cytosol] => 1-acylglycerol-LD-SM pool [cytosol] + fatty acid-LD-SM pool [cytosol] | several | - | LIPE | -
(No3) | 3.1095e-08 prot_Q9NST1 [extracellular] + pmet_HMR_0672 [cytosol] => 1-acylglycerol-LD-SM pool [cytosol] + fatty acid-LD-SM pool [cytosol] | several | - | PNPLA3 | -
(No4) | 3.1095e-08 prot_Q9Y5X9 [extracellular] + pmet_HMR_0672 [cytosol] => 1-acylglycerol-LD-SM pool [cytosol] + fatty acid-LD-SM pool [cytosol] | several | - | LIPG | -
(No5) | 4.2735e-08 prot_Q9Y4D2 [extracellular] + pmet_HMR_0672 [cytosol] => 1-acylglycerol-LD-SM pool [cytosol] + fatty acid-LD-SM pool [cytosol] | several | - | DAGLA | -
(No6) | 4.2735e-08 prot_Q8NCG7 [extracellular] + pmet_HMR_0672 [cytosol] => 1-acylglycerol-LD-SM pool [cytosol] + fatty acid-LD-SM pool [cytosol] | several | - | DAGLB | -
(No7) | 3.1095e-08 prot_Q96AD5 [extracellular] + pmet_HMR_0672 [cytosol] => 1-acylglycerol-LD-SM pool [cytosol] + fatty acid-LD-SM pool [cytosol] | several | - | PNPLA2 | -
(No8) | 3.1095e-08 prot_P54317 [extracellular] + pmet_HMR_0672 [cytosol] => 1-acylglycerol-LD-SM pool [cytosol] + fatty acid-LD-SM pool [cytosol] | several | - | PNLIPRP2 | -
(No1) | acyl-CoA-LD-TG2 pool [cytosol] + DHAP [cytosol] + 0.08813 prot_O15228 [extracellular] => acylglycerone-phosphate [cytosol] + CoA [cytosol] | several | - | GNPAT | -
(arm) | 1,2-diacylglycerol-LD-TAG pool + ATP => pmet_HMR_0604 | cytosol | - | DGKA or DGKD or DGKH or DGKQ or DGKZ or DGKK | -
(No1) | pmet_HMR_0604 [cytosol] + 1.2077e-05 prot_P23743 [extracellular] => ADP [cytosol] + H+ [cytosol] + phosphatidate-LD-TAG pool [cytosol] | several | - | DGKA | -
(No2) | pmet_HMR_0604 [cytosol] + 1.2077e-05 prot_Q16760 [extracellular] => ADP [cytosol] + H+ [cytosol] + phosphatidate-LD-TAG pool [cytosol] | several | - | DGKD | -
(No3) | pmet_HMR_0604 [cytosol] + 1.2077e-05 prot_Q86XP1 [extracellular] => ADP [cytosol] + H+ [cytosol] + phosphatidate-LD-TAG pool [cytosol] | several | - | DGKH | -
(No4) | pmet_HMR_0604 [cytosol] + 1.2077e-05 prot_P52824 [extracellular] => ADP [cytosol] + H+ [cytosol] + phosphatidate-LD-TAG pool [cytosol] | several | - | DGKQ | -
(No5) | pmet_HMR_0604 [cytosol] + 1.2077e-05 prot_Q13574 [extracellular] => ADP [cytosol] + H+ [cytosol] + phosphatidate-LD-TAG pool [cytosol] | several | - | DGKZ | -
(No6) | pmet_HMR_0604 [cytosol] + 1.2077e-05 prot_Q5KSL6 [extracellular] => ADP [cytosol] + H+ [cytosol] + phosphatidate-LD-TAG pool [cytosol] | several | - | DGKK | -
(arm) | 1,2-diacylglycerol-LD-TAG pool + acyl-CoA-LD-TG3 pool => pmet_HMR_0605 | cytosol | - | DGAT2 or DGAT1 | -
(No1) | pmet_HMR_0605 [cytosol] + 0.031746 prot_Q96PD7 [extracellular] => CoA [cytosol] + TAG-LD pool [cytosol] | several | - | DGAT2 | -
(arm) | H2O + TAG-LD pool => pmet_HMR_0665 | cytosol | - | PNPLA4 or LIPE or PNPLA3 or LIPG or DAGLA or DAGLB or PNPLA2 or PNLIPRP2 | -
(No1) | 3.1095e-08 prot_P41247 [extracellular] + pmet_HMR_0665 [cytosol] => 1,2-diacylglycerol-LD-TAG pool [cytosol] + fatty acid-LD-TG3 pool [cytosol] | several | - | PNPLA4 | -
(arm) | 1,2-diacylglycerol-LD-TAG pool + H2O => pmet_HMR_0667 | cytosol | - | PNPLA4 or LIPE or PNPLA3 or LIPG or DAGLA or DAGLB or PNPLA2 or PNLIPRP2 | -
(No1) | 3.1095e-08 prot_P41247 [extracellular] + pmet_HMR_0667 [cytosol] => 1-acylglycerol-LD-TG1 pool [cytosol] + fatty acid-LD-TG2 pool [cytosol] | several | - | PNPLA4 | -
(arm) | 1-acylglycerol-LD-TG1 pool + H2O => pmet_HMR_0679 | cytosol | - | MGLL or ABHD12 or ABHD6 | -
(No1) | 0.00024582 prot_Q99685 [extracellular] + pmet_HMR_0679 [cytosol] => fatty acid-LD-TG1 pool [cytosol] + glycerol [cytosol] | several | - | MGLL | -
(No2) | 0.00024582 prot_Q8N2K0 [extracellular] + pmet_HMR_0679 [cytosol] => fatty acid-LD-TG1 pool [cytosol] + glycerol [cytosol] | several | - | ABHD12 | -
(No3) | 0.00024582 prot_Q9BV23 [extracellular] + pmet_HMR_0679 [cytosol] => fatty acid-LD-TG1 pool [cytosol] + glycerol [cytosol] | several | - | ABHD6 | -
(No2) | 3.4722e-07 prot_Q05469 [extracellular] + pmet_HMR_0667 [cytosol] => 1-acylglycerol-LD-TG1 pool [cytosol] + fatty acid-LD-TG2 pool [cytosol] | several | - | LIPE | -
(No3) | 3.1095e-08 prot_Q9NST1 [extracellular] + pmet_HMR_0667 [cytosol] => 1-acylglycerol-LD-TG1 pool [cytosol] + fatty acid-LD-TG2 pool [cytosol] | several | - | PNPLA3 | -
(No4) | 3.1095e-08 prot_Q9Y5X9 [extracellular] + pmet_HMR_0667 [cytosol] => 1-acylglycerol-LD-TG1 pool [cytosol] + fatty acid-LD-TG2 pool [cytosol] | several | - | LIPG | -
(No5) | 4.2735e-08 prot_Q9Y4D2 [extracellular] + pmet_HMR_0667 [cytosol] => 1-acylglycerol-LD-TG1 pool [cytosol] + fatty acid-LD-TG2 pool [cytosol] | several | - | DAGLA | -
(No6) | 4.2735e-08 prot_Q8NCG7 [extracellular] + pmet_HMR_0667 [cytosol] => 1-acylglycerol-LD-TG1 pool [cytosol] + fatty acid-LD-TG2 pool [cytosol] | several | - | DAGLB | -
(No7) | 3.1095e-08 prot_Q96AD5 [extracellular] + pmet_HMR_0667 [cytosol] => 1-acylglycerol-LD-TG1 pool [cytosol] + fatty acid-LD-TG2 pool [cytosol] | several | - | PNPLA2 | -
(No8) | 3.1095e-08 prot_P54317 [extracellular] + pmet_HMR_0667 [cytosol] => 1-acylglycerol-LD-TG1 pool [cytosol] + fatty acid-LD-TG2 pool [cytosol] | several | - | PNLIPRP2 | -
(No2) | 3.4722e-07 prot_Q05469 [extracellular] + pmet_HMR_0665 [cytosol] => 1,2-diacylglycerol-LD-TAG pool [cytosol] + fatty acid-LD-TG3 pool [cytosol] | several | - | LIPE | -
(No3) | 3.1095e-08 prot_Q9NST1 [extracellular] + pmet_HMR_0665 [cytosol] => 1,2-diacylglycerol-LD-TAG pool [cytosol] + fatty acid-LD-TG3 pool [cytosol] | several | - | PNPLA3 | -
(No4) | 3.1095e-08 prot_Q9Y5X9 [extracellular] + pmet_HMR_0665 [cytosol] => 1,2-diacylglycerol-LD-TAG pool [cytosol] + fatty acid-LD-TG3 pool [cytosol] | several | - | LIPG | -
(No5) | 4.2735e-08 prot_Q9Y4D2 [extracellular] + pmet_HMR_0665 [cytosol] => 1,2-diacylglycerol-LD-TAG pool [cytosol] + fatty acid-LD-TG3 pool [cytosol] | several | - | DAGLA | -
(No6) | 4.2735e-08 prot_Q8NCG7 [extracellular] + pmet_HMR_0665 [cytosol] => 1,2-diacylglycerol-LD-TAG pool [cytosol] + fatty acid-LD-TG3 pool [cytosol] | several | - | DAGLB | -
(No7) | 3.1095e-08 prot_Q96AD5 [extracellular] + pmet_HMR_0665 [cytosol] => 1,2-diacylglycerol-LD-TAG pool [cytosol] + fatty acid-LD-TG3 pool [cytosol] | several | - | PNPLA2 | -
(No8) | 3.1095e-08 prot_P54317 [extracellular] + pmet_HMR_0665 [cytosol] => 1,2-diacylglycerol-LD-TAG pool [cytosol] + fatty acid-LD-TG3 pool [cytosol] | several | - | PNLIPRP2 | -
(No2) | pmet_HMR_0605 [cytosol] + 0.031746 prot_O75907 [extracellular] => CoA [cytosol] + TAG-LD pool [cytosol] | several | - | DGAT1 | -

Genes: MGLL, ABHD12, SDC1, HSPG2, ABHD6, GPIHBP1, PNPLA4, LIPE, PNPLA3, LIPG, DAGLA, DAGLB, PNPLA2, PNLIPRP2, GPD2, DGKA, DGKD, DGKH, DGKQ, DGKZ, DGKK, DGAT2, DGAT1, GNPAT